D-Alanine metabolism in Burkholderia mallei (strain NCTC 10247)
Subsystem of Path2Models BMID000000140227, a genome-scale metabolic model of Burkholderia mallei (strain NCTC 10247). It holds 3 reactions and 6 genes.
The model assigns no subsystems; reactions are grouped by the KEGG pathway of their KEGG reaction, so a group may be only a fragment of its pathway. Arrows are two-way because the pipeline did not curate directions.

1. D-alanine:D-alanine ligase (ADP-forming), EC 6.3.2.4
   H(+) + D-alanyl-D-alanine + ADP + phosphate ⇌ 2 D-alanine zwitterion + ATP  (intracellular)
   Genes: BMA10247_3234 or MetaCyc_GH97_3220_MONOMER
   KEGG R01150

2. D-Alanine:2-oxoglutarate aminotransferase, EC 2.6.1.21
   pyruvate + D-glutamate ⇌ D-alanine zwitterion + 2-oxoglutarate  (intracellular)
   Genes: BMA10247_3191 or MetaCyc_GH97_3177_MONOMER
   KEGG R01148

3. alanine racemase, EC 5.1.1.1
   D-alanine zwitterion ⇌ L-alanine zwitterion  (intracellular)
   Genes: BMA10247_1350 or MetaCyc_GH97_1347_MONOMER
   KEGG R00401

Genes: BMA10247_3234, MetaCyc_GH97_3220_MONOMER, BMA10247_3191, MetaCyc_GH97_3177_MONOMER, BMA10247_1350, MetaCyc_GH97_1347_MONOMER